SRR9220106.asm1 (Gibbons-Lab/2021_microbiome_course_data): Metabolite Repair
Organism: an organism or community that the file does not name
8 reactions and 2 genes.
The model file names no subsystems; reactions are grouped by the subsystem or pathway that their identifiers have in BiGG, VMH, KEGG or MetaCyc, so a group may be only a fragment of its pathway.

1. NADH hydratase
   H2O + Nicotinamide adenine dinucleotide - reduced -> (R)-NADHX  (cytosol)
   Genes: k141_590_76 (can also be spontaneous)

2. NADHX epimerase
   Adenosine 5'-(3-{5-[(2S)-5-carbamoyl-2-hydroxy-3,4-dihydropyridin-1-yl]-5-deoxy-?-D-ribofuranosyl} dihydrogen diphosphate) <-> (R)-NADHX  (cytosol)
   Genes: k141_217_122

3. NADH hydratase
   H2O + Nicotinamide adenine dinucleotide - reduced -> Adenosine 5'-(3-{5-[(2S)-5-carbamoyl-2-hydroxy-3,4-dihydropyridin-1-yl]-5-deoxy-?-D-ribofuranosyl} dihydrogen diphosphate)  (cytosol)
   Genes: k141_590_76 (can also be spontaneous)

4. NADHX dehydratase
   ADP + Adenosine 5'-(3-{5-[(2S)-5-carbamoyl-2-hydroxy-3,4-dihydropyridin-1-yl]-5-deoxy-?-D-ribofuranosyl} dihydrogen diphosphate) -> AMP + H+ + Nicotinamide adenine dinucleotide - reduced + Phosphate  (cytosol)
   Genes: k141_217_122

5. NADPH hydratase
   H2O + Nicotinamide adenine dinucleotide phosphate - reduced -> (R)-NADPHX  (cytosol)
   Genes: k141_590_76 (can also be spontaneous)

6. NADPHX epimerase
   (R)-NADPHX <-> (S)-NADPHX  (cytosol)
   Genes: k141_217_122

7. NADPHX dehydratase
   ADP + (S)-NADPHX -> AMP + H+ + Nicotinamide adenine dinucleotide phosphate - reduced + Phosphate  (cytosol)
   Genes: k141_217_122

8. NADPH hydratase
   H2O + Nicotinamide adenine dinucleotide phosphate - reduced -> (S)-NADPHX  (cytosol)
   Genes: k141_590_76 (can also be spontaneous)

Genes: k141_590_76, k141_217_122